Glycine and Serine Metabolism in Achromobacter xylosoxidans
Subsystem of Achromobacter xylosoxidans GCA_001299055.1 (cristalzucsd/Achromobacter_xylosoxidans), a genome-scale metabolic model of Achromobacter xylosoxidans. It holds 18 reactions and 31 genes.
The model file names no subsystems; reactions are grouped by the subsystem or pathway that their identifiers have in BiGG, VMH, KEGG or MetaCyc, so a group may be only a fragment of its pathway.

1. L-threonine dehydrogenase, EC 1.1.1.103
   L-Threonine + NAD+ → H+ + L-2-Amino-3-oxobutanoate + NADH  (cytoplasm)
   Genes: G_CUJ14654__46__1

2. Glycine C-acetyltransferase, EC 2.3.1.29, 2.3.1.37
   Acetyl-CoA + Glycine ⇌ L-2-Amino-3-oxobutanoate + CoA  (cytoplasm)
   Genes: G_CUJ18342__46__1

3. Glycerate kinase, EC 2.7.1.31, 2.7.1.165
   ATP + (R)-Glycerate → D-Glycerate 2-phosphate + H+ + ADP  (cytoplasm)
   Genes: G_CUJ35699__46__1

4. (S)-alpha-hydroxyglutarate dehydrogenase, EC 1.1.1.272, 1.1.1.399
   NAD+ + (S)-2-Hydroxyglutarate ⇌ 2-Oxoglutarate + H+ + NADH  (cytoplasm)
   Genes: G_CUJ30489__46__1

5. (R)-alpha-hydroxyglutarate dehydrogenase
   NAD+ + (R)-2-Hydroxyglutarate ⇌ 2-Oxoglutarate + H+ + NADH  (cytoplasm)
   Genes: G_CUJ30489__46__1

6. Phospho-L-serine phosphatase (periplasmic), EC 3.1.3.3
   H2O + O-Phospho-L-serine → L-Serine + Phosphate  (periplasm)
   Genes: G_CUJ35077__46__1 or G_CUI68828__46__1 or G_CUJ06882__46__1

7. N-methyltryptophan oxidase, EC 1.5.3.2
   O2 + N-Methyltryptophan + H2O → Formaldehyde + L-Tryptophan + Hydrogen peroxide  (cytoplasm)
   Genes: G_CUJ68805__46__1 or G_CUJ68943__46__1 or G_CUI62918__46__1 or G_CUJ42788__46__1

8. Phosphoglycerate dehydrogenase, EC 1.1.1.95
   3-Phospho-D-glycerate + NAD+ → H+ + NADH + 3-Phosphohydroxypyruvate  (cytoplasm)
   Genes: G_CUJ68922__46__1 or G_CUJ32203__46__1 or G_CUJ30741__46__1 or G_CUJ30489__46__1 or G_CUJ65379__46__1 or G_CUJ20305__46__1 or G_CUJ41597__46__1 or G_CUI41633__46__1 or G_CUI52646__46__1 or G_CUI54221__46__1

9. Phosphoserine transaminase, EC 2.6.1.52
   L-Glutamate + 3-Phosphohydroxypyruvate → 2-Oxoglutarate + O-Phospho-L-serine  (cytoplasm)
   Genes: G_CUI64620__46__1

10. Phosphoserine phosphatase (L-serine), EC 3.1.3.3
   O-Phospho-L-serine + H2O → L-Serine + Phosphate  (cytoplasm)
   Genes: G_CUJ35077__46__1 or G_CUI68828__46__1 or G_CUJ06882__46__1

11. L-serine deaminase, EC 4.3.1.15, 4.3.1.19, 4.3.1.17
   L-Serine → Ammonium + Pyruvate  (cytoplasm)
   Genes: G_CUJ52034__46__1 or G_CUI63115__46__1

12. Glycine hydroxymethyltransferase, reversible, EC 2.1.2.1
   L-Serine + 5,6,7,8-Tetrahydrofolate ⇌ 5,10-Methylenetetrahydrofolate + H2O + Glycine  (cytoplasm)
   Genes: G_CUJ63498__46__1 or G_CUJ63498__46__1

13. 4-hydroxy-L-threonine aldolase
   4-Hydroxy-L-threonine ⇌ Glycine + Glycolaldehyde  (cytoplasm)
   Genes: G_CUI66951__46__1

14. L-serine dehydrogenase, EC 1.1.1.276
   L-Serine + NADP+ ⇌ H+ + 2-Aminomalonate semialdehyde + NADPH  (cytoplasm)
   Genes: G_CUJ15263__46__1

15. D-serine dehydrogenase
   NADP+ + D-Serine ⇌ H+ + 2-Aminomalonate semialdehyde + NADPH  (cytoplasm)
   Genes: G_CUJ31585__46__1

16. D-serine deaminase, EC 4.3.1.18
   D-Serine → Ammonium + Pyruvate  (cytoplasm)
   Genes: G_CUJ70674__46__1

17. S-2-hydroxyglutarate oxidase
   O2 + (S)-2-Hydroxyglutarate → 2-Oxoglutarate + Hydrogen peroxide  (cytoplasm)
   Genes: G_CUJ34614__46__1

18. Sarcosine oxidase, EC 1.5.3.1
   O2 + H2O + Sarcosine → Formaldehyde + Glycine + Hydrogen peroxide  (cytoplasm)
   Genes: G_CUJ68815__46__1 or G_CUJ68953__46__1